methyl indole-3-acetate interconversion in an organism or community that the file does not name
Subsystem of C_acetobutylicum (DriesClose/Validation-PaRMMoSaHN), a genome-scale metabolic model of an organism or community that the file does not name. It holds 7 reactions and 1 gene.

1. Retinyl-palmitate palmitohydrolase (rxn01702_c0), EC 3.1.1.1
   H2O + Retinol palmitate <=> H+ + Palmitate + Retinol  (cytosol)
   Genes: BCPNCO_19370

2. cocaine benzoylhydrolase (rxn04559_c0), EC 3.1.1.1
   H2O + Cocaine <=> H+ + Benzoate + Methyl ecgonine  (cytosol)
   Genes: BCPNCO_19370

3. Lidocaine amidohydrolase (rxn11828_c0), EC 3.1.1.1
   H2O + Lidocaine <=> H+ + 2,6-DMA + N,N-Diethylglycine  (cytosol)
   Genes: BCPNCO_19370

4. Monoethylglycinexylidide amidohydrolase (rxn12033_c0), EC 3.1.1.1
   H2O + Monoethylglycinexylidide <=> H+ + N-Ethylglycine + 2,6-DMA  (cytosol)
   Genes: BCPNCO_19370

5. capecitabine hydrolase (rxn12023_c0), EC 3.1.1.1
   H2O + Capecitabine => CO2 + 5'-Deoxy-5-fluorocytidine + 1-Pentanol  (cytosol)
   Genes: BCPNCO_19370

6. rxn12028 (rxn12028_c0), EC 3.1.1.1
   H2O + Irinotecan <=> H+ + SN-38 + 1,4'-Bipiperidine-1'-carboxylic acid  (cytosol)
   Genes: BCPNCO_19370

7. rxn12030 (rxn12030_c0), EC 3.1.1.1
   H2O + NPC <=> H+ + SN-38 + 4-Amino-1-piperidinecarboxylic acid  (cytosol)
   Genes: BCPNCO_19370